Cofactor and Prosthetic Group Biosynthesis in an organism or community that the file does not name
Subsystem of SRR9206247.asm1 (Gibbons-Lab/2021_microbiome_course_data), a genome-scale metabolic model of an organism or community that the file does not name. It holds 128 reactions and 109 genes.
The model file names no subsystems; reactions are grouped by the subsystem or pathway that their identifiers have in BiGG, VMH, KEGG or MetaCyc, so a group may be only a fragment of its pathway.

1. 4-amino-4-deoxychorismate synthase (ADCS), EC 2.6.1.85
   Chorismate + L-Glutamine → 4-amino-4-deoxychorismate + L-Glutamate  (cytosol)
   Genes: k141_107_47 or k141_107_48 or k141_166_90 or (k141_107_47 and k141_107_48) or (k141_107_47 and k141_166_90)

2. 4-aminobenzoate synthase (ADCL), EC 4.1.3.38
   4-amino-4-deoxychorismate → 4-Aminobenzoate + H+ + Pyruvate  (cytosol)
   Genes: k141_107_47 or k141_166_90 or k141_47_9

3. Dihydropteroate synthase (DHPS2), EC 2.5.1.15
   4-Aminobenzoate + 6-hydroxymethyl-dihydropterin pyrophosphate → Dihydropteroate + Diphosphate  (cytosol)
   Genes: k141_117_29

4. Dihydrofolate synthase (DHFS), EC 6.3.2.12, 6.3.2.17
   ATP + Dihydropteroate + L-Glutamate → ADP + 7,8-Dihydrofolate + H+ + Phosphate  (cytosol)
   Genes: k141_160_37

5. Dihydrofolate reductase (DHFR), EC 1.5.1.3
   7,8-Dihydrofolate + H+ + NADPH ⇌ NADP+ + 5,6,7,8-Tetrahydrofolate  (cytosol)
   Genes: k141_117_220 or k141_97_16 or k141_97_17

6. 1-deoxy-D-xylulose 5-phosphate synthase (DXPS), EC 2.2.1.7
   Glyceraldehyde 3-phosphate + H+ + Pyruvate → CO2 + 1-deoxy-D-xylulose 5-phosphate  (cytosol)
   Genes: k141_132_21 or k141_35_15

7. 1-deoxy-D-xylulose reductoisomerase (DXPRIi), EC 1.1.1.267
   1-deoxy-D-xylulose 5-phosphate + H+ + NADPH → 2-C-methyl-D-erythritol 4-phosphate + NADP+  (cytosol)
   Genes: k141_134_40

8. 2-C-methyl-D-erythritol 4-phosphate cytidylyltransferase (MEPCT), EC 2.7.7.60
   2-C-methyl-D-erythritol 4-phosphate + CTP + H+ → 4-(cytidine 5'-diphospho)-2-C-methyl-D-erythritol + Diphosphate  (cytosol)
   Genes: k141_183_23 or k141_68_17

9. 4-(cytidine 5'-diphospho)-2-C-methyl-D-erythritol kinase (CDPMEK), EC 2.7.1.148
   4-(cytidine 5'-diphospho)-2-C-methyl-D-erythritol + ATP → 2-phospho-4-(cytidine 5'-diphospho)-2-C-methyl-D-erythritol + ADP + H+  (cytosol)
   Genes: k141_191_12

10. 2-C-methyl-D-erythritol 2,4-cyclodiphosphate synthase (MECDPS), EC 4.6.1.12
   2-phospho-4-(cytidine 5'-diphospho)-2-C-methyl-D-erythritol → 2-C-methyl-D-erythritol 2,4-cyclodiphosphate + CMP  (cytosol)
   Genes: k141_68_17

11. 2C-methyl-D-erythritol 2,4 cyclodiphosphate dehydratase (MECDPDH2)
   2-C-methyl-D-erythritol 2,4-cyclodiphosphate + NADH → 1-hydroxy-2-methyl-2-(E)-butenyl 4-diphosphate + H2O + NAD+  (cytosol)
   Genes: k141_32_34

12. 1-hydroxy-2-methyl-2-(E)-butenyl 4-diphosphate reductase (dmpp) (DMPPS), EC 1.17.1.2
   1-hydroxy-2-methyl-2-(E)-butenyl 4-diphosphate + H+ + NADH → Dimethylallyl diphosphate + H2O + NAD+  (cytosol)
   Genes: k141_28_42 or k141_97_2

13. Dimethylallyltranstransferase (DMATT), EC 2.5.1.1
   Dimethylallyl diphosphate + Isopentenyl diphosphate → Geranyl diphosphate + Diphosphate  (cytosol)
   Genes: k141_164_11 or k141_97_5

14. Geranyltranstransferase (GRTT), EC 2.5.1.10
   Geranyl diphosphate + Isopentenyl diphosphate → Farnesyl diphosphate + Diphosphate  (cytosol)
   Genes: k141_117_165 or k141_164_11 or k141_97_5

15. Octaprenyl pyrophosphate synthase (OCTDPS), EC 2.5.1.90
   Farnesyl diphosphate + 5 Isopentenyl diphosphate → All-trans-Octaprenyl diphosphate + 5 Diphosphate  (cytosol)
   Genes: k141_164_11

16. 1,4-dihydroxy-2-naphthoate octaprenyltransferase (DHNAOT4), EC 2.5.1.74
   1,4-Dihydroxy-2-naphthoate + H+ + All-trans-Octaprenyl diphosphate → 2-Demethylmenaquinol 8 + CO2 + Diphosphate  (cytosol)
   Genes: k141_134_29

17. S-adenosylmethione:2-demthylmenaquinole methyltransferase (menaquinone 8) (AMMQLT8), EC 2.1.1.163
   2-Demethylmenaquinol 8 + S-Adenosyl-L-methionine → S-Adenosyl-L-homocysteine + H+ + Menaquinol 8  (cytosol)
   Genes: k141_146_7

18. Undecaprenyl diphosphate synthase (UDCPDPS), EC 2.5.1.31
   Farnesyl diphosphate + 8 Isopentenyl diphosphate + H+ → 8 Diphosphate + Undecaprenyl diphosphate  (cytosol)
   Genes: k141_117_165 or (k141_117_165 and k141_164_11)

19. 1-hydroxy-2-methyl-2-(E)-butenyl 4-diphosphate reductase (ipdp) (IPDPS), EC 1.17.1.2
   1-hydroxy-2-methyl-2-(E)-butenyl 4-diphosphate + H+ + NADH → H2O + Isopentenyl diphosphate + NAD+  (cytosol)
   Genes: k141_28_42

20. Pyridoxine 5'-phosphate synthase (PDX5PS)
   1-deoxy-D-xylulose 5-phosphate + NAD+ + O-Phospho-4-hydroxy-L-threonine → CO2 + 2 H2O + H+ + NADH + Pyridoxine 5'-phosphate + Phosphate  (cytosol)
   Genes: k141_183_28 or (k141_183_28 and k141_28_1)

21. Pyridoxine 5'-phosphate oxidase (PDX5POi), EC 1.4.3.5
   O2 + Pyridoxine 5'-phosphate → Hydrogen peroxide + Pyridoxal 5'-phosphate  (cytosol)
   Genes: k141_111_189

22. D-alanine transaminase (ALATA_D2)
   D-Alanine + Pyridoxal 5'-phosphate → Pyridoxamine 5'-phosphate + Pyruvate  (cytosol)
   Genes: k141_166_40

23. Pyridoxamine 5'-phosphate oxidase (PYAM5PO), EC 1.4.3.5
   H2O + O2 + Pyridoxamine 5'-phosphate → Hydrogen peroxide + Ammonium + Pyridoxal 5'-phosphate  (cytosol)
   Genes: k141_111_189

24. Alanine transaminase (ALATA_L2)
   L-Alanine + Pyridoxal 5'-phosphate → Pyridoxamine 5'-phosphate + Pyruvate  (cytosol)
   Genes: k141_166_40

25. Pyridoxal 5-phosphate phosphatase (PYDXPP), EC 3.1.3.74
   H2O + Pyridoxal 5'-phosphate → Phosphate + Pyridoxal  (cytosol)
   Genes: k141_179_26

26. Pyridoxine 5-phosphate phosphatase (PDXPP), EC 3.1.3.74
   H2O + Pyridoxine 5'-phosphate → Phosphate + Pyridoxine  (cytosol)
   Genes: k141_179_26

27. Pyridoxine kinase (PYDXNK), EC 2.7.1.35
   ATP + Pyridoxine → ADP + H+ + Pyridoxine 5'-phosphate  (cytosol)
   Genes: k141_105_63

28. Thiazole phosphate synthesis (THZPSN)
   ATP + L-Cysteine + 1-deoxy-D-xylulose 5-phosphate + L-Tyrosine → 4-Hydroxy-benzyl alcohol + 4-Methyl-5-(2-phosphoethyl)-thiazole + L-Alanine + AMP + CO2 + H2O + H+ + Diphosphate  (cytosol)
   Genes: k141_154_30 or k141_49_20 or k141_49_23 or k141_9_21 or (k141_154_30 and k141_49_20) or (k141_49_20 and k141_49_21 and k141_49_23) or (k141_49_20 and k141_49_21 and k141_49_23 and k141_49_25)

29. Thiamine-phosphate diphosphorylase (TMPPP), EC 2.5.1.3
   2-Methyl-4-amino-5-hydroxymethylpyrimidine diphosphate + 4-Methyl-5-(2-phosphoethyl)-thiazole + H+ → Diphosphate + Thiamin monophosphate  (cytosol)
   Genes: k141_175_24 or k141_49_24

30. Thiamine-phosphate kinase (TMPK), EC 2.7.4.16
   ATP + Thiamin monophosphate → ADP + Thiamine diphosphate  (cytosol)
   Genes: k141_165_16

31. 2-oxoglutarate decarboxylase (OXGDC2), EC 4.1.1.71
   2-Oxoglutarate + H+ + Thiamine diphosphate → CO2 + Succinate semialdehyde-thiamin diphosphate anion  (cytosol)
   Genes: k141_179_24

32. 2-succinyl-6-hydroxy-2,4-cyclohexadiene 1-carboxylate synthase (SHCHCS2)
   Isochorismate + Succinate semialdehyde-thiamin diphosphate anion → 2-Succinyl-6-hydroxy-2,4-cyclohexadiene-1-carboxylate + Pyruvate + Thiamine diphosphate  (cytosol)
   Genes: k141_179_24

33. O-succinylbenzoate-CoA synthase (SUCBZS), EC 4.2.1.113
   2-Succinyl-6-hydroxy-2,4-cyclohexadiene-1-carboxylate → H2O + O-Succinylbenzoate  (cytosol)

34. O-succinylbenzoate-CoA ligase (SUCBZL), EC 6.2.1.26
   ATP + CoA + O-Succinylbenzoate → AMP + Diphosphate + O-Succinylbenzoyl-CoA  (cytosol)
   Genes: k141_96_21

35. 1,4-dihydroxy-2-napthoyl-CoA synthase (DHNCOAS)
   H+ + O-Succinylbenzoyl-CoA → 1,4-dihydroxy-2-napthoyl-CoA + H2O  (cytosol)
   Genes: k141_179_23

36. 1,4-dihydroxy-2-napthoyl-CoA thioesterase (DHNCOAT)
   1,4-dihydroxy-2-napthoyl-CoA + H2O → CoA + 1,4-Dihydroxy-2-naphthoate + H+  (cytosol)
   Genes: k141_179_26

37. Naphthoate synthase (NPHS), EC 4.1.3.36
   O-Succinylbenzoyl-CoA → CoA + 1,4-Dihydroxy-2-naphthoate  (cytosol)
   Genes: k141_179_23

38. Thiamin pyrophosphatase (TDP), EC 3.6.1.-, 3.6.1.15
   H2O + Thiamine diphosphate → H+ + Phosphate + Thiamin monophosphate  (cytosol)
   Genes: k141_102_55

39. 8-amino-7-oxononanoate synthase (AOXSr), EC 2.3.1.47
   L-Alanine + H+ + Pimeloyl-CoA ⇌ 8-Amino-7-oxononanoate + CO2 + CoA  (cytosol)
   Genes: k141_111_21 or k141_113_15 or k141_87_32

40. Adenosylmethionine-8-amino-7-oxononanoate transaminase (AMAOTr), EC 2.6.1.62
   8-Amino-7-oxononanoate + S-Adenosyl-L-methionine ⇌ S-Adenosyl-4-methylthio-2-oxobutanoate + 7,8-Diaminononanoate  (cytosol)
   Genes: k141_111_20

41. Dethiobiotin synthase (DBTS), EC 6.3.3.3
   ATP + CO2 + 7,8-Diaminononanoate → ADP + Dethiobiotin + 3 H+ + Phosphate  (cytosol)
   Genes: k141_111_24

42. Biotin synthase (ala-L producing) (BTS2)
   L-Cysteine + Dethiobiotin ⇌ L-Alanine + Biotin + 2 H+  (cytosol)
   Genes: k141_111_20

43. Biotin synthase (BTS3r), EC 2.8.1.6
   Dethiobiotin + 2 Sulfur ⇌ Biotin + Hydrogen sulfide  (cytosol)
   Genes: k141_111_20 or k141_9_22

44. Biotin synthase (BTS4), EC 2.8.1.6
   S-Adenosyl-L-methionine + Dethiobiotin + Sulfur → Biotin + 5'-Deoxyadenosine + H+ + L-Methionine  (cytosol)
   Genes: k141_111_20

45. 5'-deoxyadenosine nuclosidase (5DOAN)
   5'-Deoxyadenosine + H2O → 5'-deoxyribose + Adenine  (cytosol)

46. DTBTST
   2 S-Adenosyl-L-methionine + Dethiobiotin + Sulfur → Biotin + 2 5'-Deoxyadenosine + 2 L-Methionine  (cytosol)
   Genes: k141_111_20

47. Glutamyl-tRNA synthetase (GLUTRS), EC 6.1.1.17, 6.1.1.24
   ATP + L-Glutamate + TRNA (Glu) → AMP + L-Glutamyl-tRNA(Glu) + Diphosphate  (cytosol)
   Genes: k141_112_8 or k141_160_27

48. Glutamyl-tRNA reductase (GLUTRR), EC 1.2.1.70
   L-Glutamyl-tRNA(Glu) + H+ + NADPH → L-Glutamate 1-semialdehyde + NADP+ + TRNA (Glu)  (cytosol)

49. Glutamate-1-semialdehyde aminotransferase (G1SAT), EC 5.4.3.8
   L-Glutamate 1-semialdehyde ⇌ 5-Amino-4-oxopentanoate  (cytosol)

50. Porphobilinogen synthase (PPBNGS), EC 4.2.1.24
   2 5-Amino-4-oxopentanoate → 2 H2O + H+ + Porphobilinogen  (cytosol)

51. O-Phospho-4-hydroxy-L-threonine:2-oxoglutarate aminotransferase (OHPBAT), EC 2.6.1.52
   L-Glutamate + 2-Oxo-3-hydroxy-4-phosphobutanoate ⇌ 2-Oxoglutarate + O-Phospho-4-hydroxy-L-threonine  (cytosol)
   Genes: k141_75_140

52. 2-succinyl-5-enolpyruvyl-6-hydroxy-3-cyclohexene-1-carboxylate synthase (SEPHCHCS), EC 2.2.1.9
   2-Oxoglutarate + H+ + Isochorismate → 2-succinyl-5-enolpyruvyl-6-hydroxy-3-cyclohexene-1-carboxylate + CO2  (cytosol)
   Genes: k141_179_24

53. 2-succinyl-6-hydroxy-2,4-cyclohexadiene 1-carboxylate synthase (SHCHCS3), EC 4.2.99.20
   2-succinyl-5-enolpyruvyl-6-hydroxy-3-cyclohexene-1-carboxylate → 2-Succinyl-6-hydroxy-2,4-cyclohexadiene-1-carboxylate + Pyruvate  (cytosol)
   Genes: k141_179_24

54. 4-Hydroxy-L-threonine synthase (4HTHRS), EC 4.2.3.1
   H2O + O-Phospho-4-hydroxy-L-threonine → 4-Hydroxy-L-threonine + Phosphate  (cytosol)
   Genes: k141_130_24

55. 4-Hydroxy-L-threonine kinase (4HTHRK), EC 2.7.1
   4-Hydroxy-L-threonine + ATP → ADP + H+ + O-Phospho-4-hydroxy-L-threonine  (cytosol)

56. Adenosyl cobinamide kinase (ADOCBIK), EC 2.7.1.156
   Adenosyl cobinamide + ATP → Adenosyl cobinamide phosphate + ADP + H+  (cytosol)
   Genes: k141_174_41

57. 4-amino-2-methyl-5-phosphomethylpyrimidine synthetase (AMPMS2)
   5-amino-1-(5-phospho-D-ribosyl)imidazole + H2O + NAD+ → 4-Amino-2-methyl-5-phosphomethylpyrimidine + 2 Formate + 3 H+ + NADH  (cytosol)
   Genes: k141_49_22

58. Phosphomethylpyrimidine kinase (PMPK), EC 2.7.4.7
   4-Amino-2-methyl-5-phosphomethylpyrimidine + ATP → 2-Methyl-4-amino-5-hydroxymethylpyrimidine diphosphate + ADP  (cytosol)
   Genes: k141_105_63 or k141_175_24

59. Aspartate 1-decarboxylase (ASP1DC), EC 4.1.1.11, 4.1.1.15
   L-Aspartate + H+ → Beta-Alanine + CO2  (cytosol)
   Genes: k141_146_46 or k141_23_17

60. Pantothenate synthase (PANTS), EC 6.3.2.1
   Beta-Alanine + ATP + (R)-Pantoate → AMP + H+ + (R)-Pantothenate + Diphosphate  (cytosol)
   Genes: k141_146_45

61. Pantothenate kinase (PNTK), EC 2.7.1.33
   ATP + (R)-Pantothenate → D-4'-Phosphopantothenate + ADP + H+  (cytosol)

62. Phosphopantothenate-cysteine ligase (PPNCL2), EC 6.3.2.5
   D-4'-Phosphopantothenate + CTP + L-Cysteine → N-((R)-4-Phosphopantothenoyl)-L-cysteine + CMP + H+ + Diphosphate  (cytosol)
   Genes: k141_113_6

63. Phosphopantothenoylcysteine decarboxylase (PPCDC), EC 4.1.1.36
   N-((R)-4-Phosphopantothenoyl)-L-cysteine + H+ → CO2 + Pantetheine 4'-phosphate  (cytosol)
   Genes: k141_113_6

64. Pantetheine-phosphate adenylyltransferase (PTPATi), EC 2.7.7.3
   ATP + H+ + Pantetheine 4'-phosphate → Dephospho-CoA + Diphosphate  (cytosol)
   Genes: k141_162_115

65. Dephospho-CoA kinase (DPCOAK), EC 2.7.1.24
   ATP + Dephospho-CoA → ADP + CoA + H+  (cytosol)
   Genes: k141_71_7

66. L-aspartate oxidase (ASPO3)
   L-Aspartate + Ubiquinone-8 → H+ + Iminoaspartate + Ubiquinol-8  (cytosol)
   Genes: k141_48_29

67. Quinolinate synthase (QULNS), EC 2.5.1.72
   Dihydroxyacetone phosphate + Iminoaspartate → 2 H2O + Phosphate + Quinolinate  (cytosol)
   Genes: k141_102_53

68. Nicotinate-nucleotide diphosphorylase (carboxylating) (NNDPR), EC 2.4.2.19
   2 H+ + 5-Phospho-alpha-D-ribose 1-diphosphate + Quinolinate → CO2 + Nicotinate D-ribonucleotide + Diphosphate  (cytosol)
   Genes: k141_111_174

69. L-aspartate oxidase (ASPO4)
   L-Aspartate + Menaquinone 8 → H+ + Iminoaspartate + Menaquinol 8  (cytosol)
   Genes: k141_48_29

70. L-aspartate oxidase (ASPO5), EC 1.5.99
   L-Aspartate + Fumarate → H+ + Iminoaspartate + Succinate  (cytosol)
   Genes: k141_48_29

71. L-aspartate oxidase (ASPO6), EC 1.4.3.16
   L-Aspartate + O2 → Hydrogen peroxide + H+ + Iminoaspartate  (cytosol)
   Genes: k141_48_29

72. 6-carboxyhexanoate-CoA ligase (CHCOAL), EC 6.2.1.14
   ATP + CoA + Pimelate → AMP + Pimeloyl-CoA + Diphosphate  (cytosol)

73. 3,4-Dihydroxy-2-butanone-4-phosphate synthase (DB4PS), EC 4.1.99.12
   D-Ribulose 5-phosphate → 3,4-dihydroxy-2-butanone 4-phosphate + Formate  (cytosol)
   Genes: k141_130_10

74. Riboflavin synthase (RBFSa), EC 2.5.1.78, 2.5.1.9
   4-(1-D-Ribitylamino)-5-aminouracil + 3,4-dihydroxy-2-butanone 4-phosphate → 6,7-Dimethyl-8-(1-D-ribityl)lumazine + 2 H2O + Phosphate  (cytosol)
   Genes: k141_146_24 or k141_160_21 or (k141_146_24 and k141_160_21)

75. Riboflavin synthase (RBFSb), EC 2.5.1.9
   2 6,7-Dimethyl-8-(1-D-ribityl)lumazine → 4-(1-D-Ribitylamino)-5-aminouracil + Riboflavin C17H20N4O6  (cytosol)
   Genes: k141_146_24 or k141_160_21 or (k141_146_24 and k141_160_21)

76. Riboflavin kinase (RBFK), EC 2.7.1.26
   ATP + Riboflavin C17H20N4O6 → ADP + FMN C17H19N4O9P + H+  (cytosol)
   Genes: k141_32_50

77. FMN adenylyltransferase (FMNAT), EC 2.7.7.2
   ATP + FMN C17H19N4O9P + H+ → FAD + Diphosphate  (cytosol)
   Genes: k141_32_50

78. FMN reductase (FMNRx2), EC 1.5.1.-, 1.5.1.38, 1.5.1.39
   FMN C17H19N4O9P + H+ + NADPH → Reduced FMN + NADP+  (cytosol)
   Genes: k141_107_32 or k141_132_16

79. 2 3 dihydroxybenzoylserine hydrolase (DHBSH_1)
   2,3-dihydroxybenzoylserine + H2O → 2,3-Dihydroxybenzoate + L-Serine  (cytosol)

80. 2,3-dihydro-2,3-dihydroxybenzoate dehydrogenase (DHBD), EC 1.3.1.28
   2,3-Dihydro-2,3-dihydroxybenzoate + NAD+ ⇌ 2,3-Dihydroxybenzoate + H+ + NADH  (cytosol)
   Genes: k141_117_220

81. 1-Deoxy-D-xylulose kinase (DXYLK), EC 2.7.1
   ATP + 1-deoxy-D-xylulose → ADP + 1-deoxy-D-xylulose 5-phosphate + H+  (cytosol)
   Genes: k141_175_26

82. Erythrose 4-phosphate dehydrogenase (E4PD), EC 1.2.1.72
   D-Erythrose 4-phosphate + H2O + NAD+ ⇌ 4-Phospho-D-erythronate + 2 H+ + NADH  (cytosol)
   Genes: k141_146_34

83. Erythronate 4-phosphate (4per) dehydrogenase (PERD), EC 1.1.1.290
   4-Phospho-D-erythronate + NAD+ ⇌ H+ + NADH + 2-Oxo-3-hydroxy-4-phosphobutanoate  (cytosol)
   Genes: k141_111_187 or k141_91_28

84. GDP diphosphokinase (GDPDPK), EC 2.7.6.5
   ATP + GDP → AMP + H+ + Guanosine 3',5'-bis(diphosphate)  (cytosol)
   Genes: k141_135_18 or k141_33_10

85. Guanosine-3',5'-bis(diphosphate) 3'-diphosphatase (PPGPPDP), EC 3.1.7.2
   H2O + Guanosine 3',5'-bis(diphosphate) → GDP + Diphosphate  (cytosol)
   Genes: k141_28_36 or k141_33_10

86. Glutathione oxidoreductase (GTHOr), EC 1.8.1.7
   Oxidized glutathione + H+ + NADPH ⇌ 2 Reduced glutathione + NADP+  (cytosol)
   Genes: k141_111_156 or k141_112_17 or k141_32_7

87. Formaldehyde glutathione ligase (spontaneous) (FALGTHLs), EC 4.4.1.22
   Formaldehyde + Reduced glutathione ⇌ Hydroxymethylglutathione  (cytosol)
   Genes: none (spontaneous)

88. Formaldehyde dehydrogenase (FALDH2), EC 1.1.1.284
   Hydroxymethylglutathione + NAD+ ⇌ S-Formylglutathione + H+ + NADH  (cytosol)
   Genes: k141_154_179 or k141_190_5

89. S-Formylglutathione hydralase (SFGTHi), EC 3.1.2.12
   S-Formylglutathione + H2O → Formate + Reduced glutathione + H+  (cytosol)
   Genes: k141_181_50

90. Glutathione hydralase (periplasmic) (GTHRDHpp), EC 3.4.19.13
   Reduced glutathione + H2O → Cys Gly + L-Glutamate  (periplasm)

91. GTP cyclohydrolase I (GTPCI), EC 3.5.4.16
   GTP + H2O → 2-Amino-4-hydroxy-6-(erythro-1,2,3-trihydroxypropyl)dihydropteridine triphosphate + Formate + H+  (cytosol)
   Genes: k141_183_15

92. Dihydroneopterin triphosphate pyrophosphatase (DNTPPA), EC 3.6.1.67
   2-Amino-4-hydroxy-6-(erythro-1,2,3-trihydroxypropyl)dihydropteridine triphosphate + H2O → Dihydroneopterin monophosphate + H+ + Diphosphate  (cytosol)
   Genes: k141_75_156 or k141_96_78 or k141_9_11

93. Dihydroneopterin monophosphate dephosphorylase (DNMPPA), EC 3.6.1.-
   Dihydroneopterin monophosphate + H2O → Dihydroneopterin + Phosphate  (cytosol)
   Genes: k141_102_62 or k141_75_156 or k141_9_11

94. Dihydroneopterin aldolase reversible (DHNPA2r), EC 4.1.2.25
   Dihydroneopterin ⇌ 6-hydroxymethyl dihydropterin + Glycolaldehyde  (cytosol)
   Genes: k141_159_52

95. 6-hydroxymethyl-dihydropterin pyrophosphokinase (HPPK2), EC 2.7.6.3
   6-hydroxymethyl dihydropterin + ATP → 6-hydroxymethyl-dihydropterin pyrophosphate + AMP + H+  (cytosol)
   Genes: k141_117_29 or k141_48_4

96. GTP cyclohydrolase II (25drapp) (GTPCII2), EC 3.5.4.25
   GTP + 3 H2O → 2,5-Diamino-6-(ribosylamino)-4-(3H)-pyrimidinone 5'-phosphate + Formate + 2 H+ + Diphosphate  (cytosol)
   Genes: k141_130_10

97. Diaminohydroxyphosphoribosylaminopryrimidine deaminase (25drapp) (DHPPDA2), EC 3.5.4.26
   2,5-Diamino-6-(ribosylamino)-4-(3H)-pyrimidinone 5'-phosphate + H2O + H+ → 5-Amino-6-(5'-phosphoribosylamino)uracil + Ammonium  (cytosol)
   Genes: k141_117_167

98. 5-amino-6-(5-phosphoribosylamino)uracil reductase (APRAUR), EC 1.1.1.193
   5-Amino-6-(5'-phosphoribosylamino)uracil + H+ + NADPH → 5-Amino-6-(5'-phosphoribitylamino)uracil + NADP+  (cytosol)
   Genes: k141_117_167

99. Pyrimidine phosphatase (PMDPHT), EC 3.1.3.-, 3.1.3.104
   5-Amino-6-(5'-phosphoribitylamino)uracil + H2O → 4-(1-D-Ribitylamino)-5-aminouracil + Phosphate  (cytosol)
   Genes: k141_35_57 or (k141_146_24 and k141_160_21)

100. GTP diphosphokinase (GTPDPK), EC 2.7.6.5
   ATP + GTP → AMP + Guanosine 3'-diphosphate 5'-triphosphate + H+  (cytosol)
   Genes: k141_135_18 or k141_33_10

101. Guanosine 3'-diphosphate 5'-triphosphate 3'-diphosphatase (GDPTPDP), EC 3.1.7.2
   Guanosine 3'-diphosphate 5'-triphosphate + H2O → GTP + Diphosphate  (cytosol)
   Genes: k141_28_36 or k141_33_10

102. Hydroxyethylthiazole kinase (HETZK), EC 2.7.1.50
   4-Methyl-5-(2-hydroxyethyl)-thiazole + ATP → 4-Methyl-5-(2-phosphoethyl)-thiazole + ADP + H+  (cytosol)
   Genes: k141_49_24 or k141_9_21

103. Hydroxymethylpyrimidine kinase (ATP) (HMPK1), EC 2.7.1.49
   4-Amino-5-hydroxymethyl-2-methylpyrimidine + ATP → 4-Amino-2-methyl-5-phosphomethylpyrimidine + ADP + H+  (cytosol)
   Genes: k141_175_24

104. Isochorismate synthase (ICHORS), EC 5.4.4.2
   Chorismate ⇌ Isochorismate  (cytosol)
   Genes: k141_179_24 or k141_179_25

105. Isochorismatase (ICHORT), EC 3.3.2.1
   H2O + Isochorismate → 2,3-Dihydro-2,3-dihydroxybenzoate + Pyruvate  (cytosol)

106. Lipoate-ATP adenylate transferase (LIPATPT), EC 2.7.7.63, 6.3.1.20
   ATP + Lipoate + H+ → Lipoyl-AMP + Diphosphate  (cytosol)
   Genes: k141_47_117

107. Lipoyl-adenylate protein ligase (LIPAMPL)
   Lipoyl-AMP → AMP + Lipoate (protein bound)  (cytosol)
   Genes: k141_47_117

108. 3-methyl-2-oxobutanoate hydroxymethyltransferase (MOHMT), EC 2.1.2.11
   3-Methyl-2-oxobutanoate + H2O + 5,10-Methylenetetrahydrofolate → 2-Dehydropantoate + 5,6,7,8-Tetrahydrofolate  (cytosol)
   Genes: k141_135_16

109. 2-dehydropantoate 2-reductase (DPR), EC 1.1.1.169
   2-Dehydropantoate + H+ + NADPH → NADP+ + (R)-Pantoate  (cytosol)
   Genes: k141_174_13

110. NAD diphosphatase (NADDP), EC 3.6.1.22, 3.6.1.9
   H2O + NAD+ → AMP + 2 H+ + NMN  (cytosol)
   Genes: k141_101_3 or k141_111_158 or k141_162_99

111. Nicotinamide-nucleotide adenylyltransferase (NMNAT), EC 2.7.7.1, 2.7.7.18
   ATP + H+ + NMN → NAD+ + Diphosphate  (cytosol)
   Genes: k141_134_32

112. Nicotinamide-nucleotide amidase (NMNDA), EC 3.5.1.42
   H2O + NMN → Ammonium + Nicotinate D-ribonucleotide  (cytosol)
   Genes: k141_75_342

113. NAD kinase (NADK), EC 2.7.1.23
   ATP + NAD+ → ADP + H+ + NADP+  (cytosol)
   Genes: k141_183_29

114. NAD nucleosidase (NADN), EC 3.2.2.5, 3.2.2.6, 3.5.1.-
   H2O + NAD+ → ADPribose + H+ + Nicotinamide  (cytosol)

115. Nicotinamidase (NNAM), EC 3.5.1.19
   H2O + Nicotinamide → Nicotinate + Ammonium  (cytosol)
   Genes: k141_130_56

116. Nicotinic acid mononucleotide pyrophosphorylase (NAMNPP), EC 6.3.4.21
   ATP + H2O + Nicotinate + 5-Phospho-alpha-D-ribose 1-diphosphate → ADP + Nicotinate D-ribonucleotide + Phosphate + Diphosphate  (cytosol)
   Genes: k141_134_11

117. NAD synthase (nh3) (NADS1), EC 6.3.1.5, 6.3.5.1
   ATP + Deamino-NAD+ + Ammonium → AMP + H+ + NAD+ + Diphosphate  (cytosol)
   Genes: k141_127_36

118. Pyridoxamine kinase (PYDAMK), EC 2.7.1.35
   ATP + Pyridoxamine → ADP + H+ + Pyridoxamine 5'-phosphate  (cytosol)
   Genes: k141_105_63

119. Tyrosine lyase (TYRL), EC 4.1.99.19
   S-Adenosyl-L-methionine + NADPH + L-Tyrosine → P-Cresol + 5'-Deoxyadenosine + Dehydroglycine + H+ + L-Methionine + NADP+  (cytosol)
   Genes: k141_49_23

120. Uroporphyrinogen-III synthase (UPP3S), EC 4.2.1.75
   Hydroxymethylbilane → H2O + Uroporphyrinogen III  (cytosol)

121. Uroporphyrinogen methyltransferase (UPP3MT), EC 2.1.1.107
   2 S-Adenosyl-L-methionine + Uroporphyrinogen III → 2 S-Adenosyl-L-homocysteine + Dihydrosirohydrochlorin + H+  (cytosol)
   Genes: k141_130_91

122. Sirohydrochlorin dehydrogenase (NAD) (SHCHD2), EC 1.3.1.76
   Dihydrosirohydrochlorin + NAD+ → H+ + NADH + Sirohydrochlorin  (cytosol)
   Genes: k141_130_91

123. Sirohydrochlorin ferrochelatase (SHCHF), EC 4.99.1.4
   Fe2+ + Sirohydrochlorin → 3 H+ + Siroheme  (cytosol)
   Genes: k141_130_91

124. Uroporphyrinogen decarboxylase (uroporphyrinogen III) (UPPDC1), EC 4.1.1.37
   4 H+ + Uroporphyrinogen III → 4 CO2 + Coproporphyrinogen III  (cytosol)

125. Coproporphyrinogen oxidase (O2 required) (CPPPGO), EC 1.3.3.3
   Coproporphyrinogen III + 2 H+ + O2 → 2 CO2 + 2 H2O + Protoporphyrinogen IX  (cytosol)
   Genes: k141_130_178

126. Protoporphyrinogen oxidase (aerobic) (PPPGO), EC 1.3.3.4
   1.5 O2 + Protoporphyrinogen IX → 3 H2O + Protoporphyrin  (cytosol)
   Genes: k141_117_168

127. Ferrochelatase (FCLT), EC 4.99.1.1
   Fe2+ + Protoporphyrin → 2 H+ + Protoheme  (cytosol)
   Genes: k141_75_78

128. Oxygen Independent coproporphyrinogen-III oxidase (CPPPGO2), EC 1.3.98.3, 1.3.99.22
   2 S-Adenosyl-L-methionine + Coproporphyrinogen III → 2 CO2 + 2 5'-Deoxyadenosine + 2 L-Methionine + Protoporphyrinogen IX  (cytosol)
   Genes: k141_130_178 or k141_132_35